Starch and sucrose metabolism in Staphylococcus aureus
Subsystem of 72759.16 (emmamglass/PATHGENN), a genome-scale metabolic model of Staphylococcus aureus. It holds 13 reactions and 16 genes.
The model file names no subsystems; reactions are grouped by the subsystem or pathway that their identifiers have in BiGG, VMH, KEGG or MetaCyc, so a group may be only a fragment of its pathway.
Identifiers like deo:CAY53_10930 are KEGG genes, often of other species, which seem to stand in for this genome's matching genes.

1. UDP glucuronic epimerase, EC 5.1.3.6
   UDPglucuronate ⇌ UDPgalacturonate  (cytosol)
   Genes: deo:CAY53_10930

2. D-Glucoside glucohydrolase, EC 3.2.1.21
   D-Glucoside + H2O ⇌ ROH + D-Glucose  (cytosol)
   Genes: mfol:DXT68_14260

3. Cellobiose Glucohydrolase, EC 3.2.1.21
   CELB + H2O ⇌ 2 beta-D-Glucose  (cytosol)
   Genes: mfol:DXT68_14260

4. rxn11965, EC 2.7.1.69
   TRHL + Protein N-pros-phosphohistidine ⇌ Trehalose 6-phosphate + Protein histidine  (cytosol)
   Genes: sau:SA1255 or vhl:BME96_14850 or sah:SaurJH1_0508

5. Alpha,Alpha-Trehalose-6-Phosphate Phosphoglucohydrolase, EC 3.2.1.122
   H2O + Trehalose 6-phosphate ⇌ ALPHA-D-GLUCOSE + 6-O-phosphonato-alpha-D-glucopyranose  (cytosol)
   Genes: sau:SA0433

6. R06088, EC 3.2.1.20, 3.2.1.26, 3.2.1.48
   H2O + Sucrose ⇌ ALPHA-D-GLUCOSE + FRUCTOSE  (cytosol)
   Genes: sau:SA1846 or dco:SAMEA4475696_1400 or sah:SaurJH1_1595

7. maltose glucohydrolase, EC 3.2.1.20
   H2O + Maltose ⇌ 2 ALPHA-D-GLUCOSE  (cytosol)
   Genes: dco:SAMEA4475696_1400 or sah:SaurJH1_1595

8. Hexokinase, EC 2.7.1.1, 2.7.1.4
   FRUCTOSE + ATP ⇌ ADP + H+ + 6-O-phosphonato-beta-D-fructofuranose  (cytosol)
   Genes: sau:SA1845

9. R06212, EC 2.7.1.69
   Sucrose + Protein N-pros-phosphohistidine ⇌ 6-Phosphosucrose + Protein histidine  (cytosol)
   Genes: sau:SA0186 or sux:SAEMRSA15_22780

10. Beta-Fructofuranosidase, EC 3.2.1.26
   H2O + 6-Phosphosucrose ⇌ D-glucose-6-phosphate + D-Fructose  (cytosol)
   Genes: sau:SA1846

11. Sucrose-Phosphatase, EC 3.1.3.24
   H2O + 6-Phosphosucrose → Phosphate + Sucrose  (cytosol)
   Genes: pdg:BCM40_13665

12. Protein-N(pai)-phosphohistidine:sugar N(pai)-phosphotransferase, EC 2.7.1.69
   Maltose + Protein N-pros-phosphohistidine ⇌ maltose-6-phosphate + Protein histidine  (cytosol)
   Genes: sau:SA1255 or vhl:BME96_14850 or sau:SA0233 or sau:SA2114

13. beta-D-Glucose 1-phosphate 1,6-phosphomutase, EC 5.4.2.6
   beta-D-Glucose 1-phosphate ⇌ beta-D-Glucose 6-phosphate  (cytosol)
   Genes: fse:DI487_13995

Genes: sau:SA0186, sux:SAEMRSA15_22780, sau:SA1845, deo:CAY53_10930, mfol:DXT68_14260, sau:SA1255, vhl:BME96_14850, sah:SaurJH1_0508, sau:SA0233, sau:SA2114, sau:SA1846, dco:SAMEA4475696_1400, sah:SaurJH1_1595, fse:DI487_13995, pdg:BCM40_13665, sau:SA0433